# Biosynthesis of amino acids - Shimwellia blattae
KEGG pathway ebt01230
Organism: Shimwellia blattae (Prokaryotes > Bacteria > Enterobacteria > Shimwellia)
Derived from the reference map by orthology, which does not show that the pathway is active here.
Class: Pathway map

This map presents a modular architecture of the biosynthesis pathways of twenty amino acids, which may be viewed as consisting of the core part and its extensions. The core part is the KEGG module for conversion of three-carbon compounds from glyceraldehyde-3P to pyruvate, together with the pathways around serine and glycine. This KEGG module is the most conserved one in the KEGG MODULE database and is found in almost all the completely sequenced genomes. The extensions are the pathways containing the reaction modules RM001, RM033, RM032, and RM002 for biosynthesis of branched-chain amino acids (left) and basic amino acids (bottom), and the pathways for biosynthesis of histidine and aromatic amino acids (top right). It is interesting to note that the so-called essential amino acids that cannot be synthesized in human and other organisms generally appear in these extensions. Furthermore, the bottom extension of basic amino acids appears to be most divergent containing multiple pathways for lysine biosynthesis and multiple gene sets for arginine biosynthesis.

Valine/isoleucine biosynthesis, pyruvate => valine / 2-oxobutanoate => isoleucine (module M00019, complete in this genome):
1) Pyruvate => (S)-2-Acetolactate. (S)-2-Acetolactate + CO2 <=> 2 Pyruvate (R00226, EC 2.2.1.6). Catalysed by acetolactate synthase I/II/III large subunit: EBL_c05950, ilvI (EBL_c32780), ilvG (EBL_c38140); acetolactate synthase I/III small subunit: ilvH (EBL_c32770); acetolactate synthase II small subunit: ilvM (EBL_c38130).
2) (S)-2-Acetolactate <=> 3-Hydroxy-3-methyl-2-oxobutanoic acid (R05071, EC 1.1.1.86). Catalysed by ketol-acid reductoisomerase: ilvC (EBL_c38080).
3) 3-Hydroxy-3-methyl-2-oxobutanoic acid => (R)-2,3-Dihydroxy-3-methylbutanoate. (R)-2,3-Dihydroxy-3-methylbutanoate + NADP+ <=> 3-Hydroxy-3-methyl-2-oxobutanoic acid + NADPH + H+ (R04440, EC 1.1.1.86). Catalysed by ketol-acid reductoisomerase: ilvC.
Alternative to steps 2-3: (S)-2-Acetolactate => (R)-2,3-Dihydroxy-3-methylbutanoate. (R)-2,3-Dihydroxy-3-methylbutanoate + NADP+ <=> (S)-2-Acetolactate + NADPH + H+ (R04439, EC 1.1.1.86). Catalysed by ketol-acid reductoisomerase: ilvC.
4) (R)-2,3-Dihydroxy-3-methylbutanoate => 3-Methyl-2-oxobutanoic acid. (R)-2,3-Dihydroxy-3-methylbutanoate <=> 3-Methyl-2-oxobutanoic acid + H2O (R04441, EC 4.2.1.9). Catalysed by dihydroxy-acid dehydratase: EBL_c33270, ilvD (EBL_c38110).
5) 3-Methyl-2-oxobutanoic acid <=> L-Valine. L-Valine + 2-Oxoglutarate <=> 3-Methyl-2-oxobutanoic acid + L-Glutamate (R01214, EC 2.6.1.42). Catalysed by branched-chain amino acid aminotransferase: ilvE (EBL_c38120).
6) New starting compound: 2-Oxobutanoate => (S)-2-Aceto-2-hydroxybutanoate. Pyruvate + 2-Oxobutanoate <=> (S)-2-Aceto-2-hydroxybutanoate + CO2 (R08648, EC 2.2.1.6). Catalysed by acetolactate synthase I/II/III large subunit: EBL_c05950, ilvI, ilvG; acetolactate synthase I/III small subunit: ilvH; acetolactate synthase II small subunit: ilvM.
7) (S)-2-Aceto-2-hydroxybutanoate <=> (R)-3-Hydroxy-3-methyl-2-oxopentanoate (R05069, EC 1.1.1.86). Catalysed by ketol-acid reductoisomerase: ilvC.
8) (R)-3-Hydroxy-3-methyl-2-oxopentanoate => (R)-2,3-Dihydroxy-3-methylpentanoate. (R)-2,3-Dihydroxy-3-methylpentanoate + NADP+ <=> (R)-3-Hydroxy-3-methyl-2-oxopentanoate + NADPH + H+ (R05068, EC 1.1.1.86). Catalysed by ketol-acid reductoisomerase: ilvC.
9) (R)-2,3-Dihydroxy-3-methylpentanoate => (S)-3-Methyl-2-oxopentanoic acid. (R)-2,3-Dihydroxy-3-methylpentanoate <=> (S)-3-Methyl-2-oxopentanoic acid + H2O (R05070, EC 4.2.1.9). Catalysed by dihydroxy-acid dehydratase: EBL_c33270, ilvD.
10) (S)-3-Methyl-2-oxopentanoic acid <=> L-Isoleucine. L-Isoleucine + 2-Oxoglutarate <=> (S)-3-Methyl-2-oxopentanoic acid + L-Glutamate (R02199, EC 2.6.1.42). Catalysed by branched-chain amino acid aminotransferase: ilvE.

Lysine biosynthesis, succinyl-DAP pathway, aspartate => lysine (module M00016, complete in this genome):
1) L-Aspartate => 4-Phospho-L-aspartate. ATP + L-Aspartate <=> ADP + 4-Phospho-L-aspartate (R00480, EC 2.7.2.4). Catalysed by aspartate kinase: EBL_c19410, lysC (EBL_c36840); bifunctional aspartokinase / homoserine dehydrogenase 1: thrA (EBL_c33470); bifunctional aspartokinase / homoserine dehydrogenase 2: metL (EBL_c38530).
2) 4-Phospho-L-aspartate => L-Aspartate 4-semialdehyde. L-Aspartate 4-semialdehyde + Orthophosphate + NADP+ <=> 4-Phospho-L-aspartate + NADPH + H+ (R02291, EC 1.2.1.11). Catalysed by aspartate-semialdehyde dehydrogenase: asd (EBL_c02020).
3) L-Aspartate 4-semialdehyde => (2S,4S)-4-Hydroxy-2,3,4,5-tetrahydrodipicolinate. L-Aspartate 4-semialdehyde + Pyruvate <=> (2S,4S)-4-Hydroxy-2,3,4,5-tetrahydrodipicolinate + H2O (R10147, EC 4.3.3.7). Catalysed by 4-hydroxy-tetrahydrodipicolinate synthase: dapA (EBL_c10720).
4) (2S,4S)-4-Hydroxy-2,3,4,5-tetrahydrodipicolinate => 2,3,4,5-Tetrahydrodipicolinate. 2,3,4,5-Tetrahydrodipicolinate + NAD+ + H2O <=> (2S,4S)-4-Hydroxy-2,3,4,5-tetrahydrodipicolinate + NADH + H+ (R04198, EC 1.17.1.8). Catalysed by 4-hydroxy-tetrahydrodipicolinate reductase: dapB (EBL_c33240). Alternatively: 2,3,4,5-Tetrahydrodipicolinate + NADP+ + H2O <=> (2S,4S)-4-Hydroxy-2,3,4,5-tetrahydrodipicolinate + NADPH + H+ (R04199, EC 1.17.1.8). Catalysed by 4-hydroxy-tetrahydrodipicolinate reductase: dapB.
5) 2,3,4,5-Tetrahydrodipicolinate => N-Succinyl-2-L-amino-6-oxoheptanedioate. Succinyl-CoA + 2,3,4,5-Tetrahydrodipicolinate + H2O <=> CoA + N-Succinyl-2-L-amino-6-oxoheptanedioate (R04365, EC 2.3.1.117). Catalysed by 2,3,4,5-tetrahydropyridine-2,6-dicarboxylate N-succinyltransferase: dapD (EBL_c31990).
6) N-Succinyl-2-L-amino-6-oxoheptanedioate => N-Succinyl-LL-2,6-diaminoheptanedioate. N-Succinyl-LL-2,6-diaminoheptanedioate + 2-Oxoglutarate <=> N-Succinyl-2-L-amino-6-oxoheptanedioate + L-Glutamate (R04475, EC 2.6.1.17). Catalysed by acetylornithine/N-succinyldiaminopimelate aminotransferase: argD (EBL_c02580).
7) N-Succinyl-LL-2,6-diaminoheptanedioate => LL-2,6-Diaminoheptanedioate. N-Succinyl-LL-2,6-diaminoheptanedioate + H2O <=> Succinate + LL-2,6-Diaminoheptanedioate (R02734, EC 3.5.1.18). Catalysed by succinyl-diaminopimelate desuccinylase: dapE (EBL_c10790).
8) LL-2,6-Diaminoheptanedioate <=> meso-2,6-Diaminoheptanedioate (R02735, EC 5.1.1.7). Catalysed by diaminopimelate epimerase: dapF (EBL_c37760).
9) meso-2,6-Diaminoheptanedioate => L-Lysine. meso-2,6-Diaminoheptanedioate <=> L-Lysine + CO2 (R00451, EC 4.1.1.20). Catalysed by diaminopimelate decarboxylase: lysA (EBL_c07900).

Methionine biosynthesis, aspartate => homoserine => methionine (module M00017, complete in this genome):
1) L-Aspartate => 4-Phospho-L-aspartate. Reaction R00480 (EBL_c19410, lysC, thrA, metL), as in step 1 of module M00016.
2) 4-Phospho-L-aspartate => L-Aspartate 4-semialdehyde. Reaction R02291 (asd), as in step 2 of module M00016.
3) L-Aspartate 4-semialdehyde => L-Homoserine. L-Homoserine + NAD+ <=> L-Aspartate 4-semialdehyde + NADH + H+ (R01773, EC 1.1.1.3). Catalysed by bifunctional aspartokinase / homoserine dehydrogenase 1: thrA; bifunctional aspartokinase / homoserine dehydrogenase 2: metL. Alternatively: L-Homoserine + NADP+ <=> L-Aspartate 4-semialdehyde + NADPH + H+ (R01775, EC 1.1.1.3). Catalysed by bifunctional aspartokinase / homoserine dehydrogenase 1: thrA; bifunctional aspartokinase / homoserine dehydrogenase 2: metL.
4) L-Homoserine => O-Succinyl-L-homoserine. Succinyl-CoA + L-Homoserine <=> CoA + O-Succinyl-L-homoserine (R01777, EC 2.3.1.46). Catalysed by homoserine O-succinyltransferase/O-acetyltransferase: metA (EBL_c36980).
5) O-Succinyl-L-homoserine => L-Cystathionine. O-Succinyl-L-homoserine + L-Cysteine <=> L-Cystathionine + Succinate (R03260, EC 2.5.1.48). Catalysed by cystathionine gamma-synthase: metB (EBL_c38540).
6) From the product of step 3: L-Homoserine => O-Phospho-L-homoserine. ATP + L-Homoserine <=> ADP + O-Phospho-L-homoserine (R01771, EC 2.7.1.39). Catalysed by homoserine kinase: thrB (EBL_c33460).
7) O-Phospho-L-homoserine => L-Cystathionine. Reaction R13363. No gene is listed for this step.
8) L-Cystathionine => L-Homocysteine. L-Cystathionine + H2O <=> L-Homocysteine + Ammonia + Pyruvate (R01286, EC 4.4.1.13). Catalysed by cysteine-S-conjugate beta-lyase: EBL_c06130, metC (EBL_c30720); cysteine-S-conjugate beta-lyase: EBL_c07720, malY (EBL_c22610), EBL_c23320.
9) L-Homocysteine => L-Methionine. 5-Methyltetrahydrofolate + L-Homocysteine <=> Tetrahydrofolate + L-Methionine (R00946, EC 2.1.1.13). Catalysed by 5-methyltetrahydrofolate--homocysteine methyltransferase: metH (EBL_c36910). Alternatively: 5-Methyltetrahydropteroyltri-L-glutamate + L-Homocysteine <=> Tetrahydropteroyltri-L-glutamate + L-Methionine (R04405, EC 2.1.1.14). Catalysed by 5-methyltetrahydropteroyltriglutamate--homocysteine methyltransferase: metE (EBL_c37610).

Histidine biosynthesis, PRPP => histidine (module M00026, complete in this genome):
1) 5-Phospho-alpha-D-ribose 1-diphosphate => 1-(5-Phospho-D-ribosyl)-ATP. 1-(5-Phospho-D-ribosyl)-ATP + Diphosphate <=> ATP + 5-Phospho-alpha-D-ribose 1-diphosphate (R01071, EC 2.4.2.17). Catalysed by ATP phosphoribosyltransferase: hisG (EBL_c14660).
2) 1-(5-Phospho-D-ribosyl)-ATP => Phosphoribosyl-AMP. 1-(5-Phospho-D-ribosyl)-ATP + H2O <=> Phosphoribosyl-AMP + Diphosphate (R04035, EC 3.6.1.31). Catalysed by phosphoribosyl-AMP cyclohydrolase / phosphoribosyl-ATP pyrophosphohydrolase: hisI (EBL_c14590).
3) Phosphoribosyl-AMP => 5-(5-Phospho-D-ribosylaminoformimino)-1-(5-phosphoribosyl)-imidazole-4-carboxamide. Phosphoribosyl-AMP + H2O <=> 5-(5-Phospho-D-ribosylaminoformimino)-1-(5-phosphoribosyl)-imidazole-4-carboxamide (R04037, EC 3.5.4.19). Catalysed by phosphoribosyl-AMP cyclohydrolase / phosphoribosyl-ATP pyrophosphohydrolase: hisI.
4) 5-(5-Phospho-D-ribosylaminoformimino)-1-(5-phosphoribosyl)-imidazole-4-carboxamide <=> N-(5'-Phospho-D-1'-ribulosylformimino)-5-amino-1-(5''-phospho-D-ribosyl)-4-imidazolecarboxamide (R04640, EC 5.3.1.16). Catalysed by phosphoribosylformimino-5-aminoimidazole carboxamide ribotide isomerase: hisA (EBL_c14610).
5) N-(5'-Phospho-D-1'-ribulosylformimino)-5-amino-1-(5''-phospho-D-ribosyl)-4-imidazolecarboxamide => D-erythro-1-(Imidazol-4-yl)glycerol 3-phosphate. N-(5'-Phospho-D-1'-ribulosylformimino)-5-amino-1-(5''-phospho-D-ribosyl)-4-imidazolecarboxamide + L-Glutamine <=> D-erythro-1-(Imidazol-4-yl)glycerol 3-phosphate + 1-(5'-Phosphoribosyl)-5-amino-4-imidazolecarboxamide + L-Glutamate (R04558, EC 4.3.2.10). Catalysed by imidazole glycerol-phosphate synthase subunit HisF: hisF (EBL_c14600); imidazole glycerol-phosphate synthase subunit HisH: hisH (EBL_c14620).
6) D-erythro-1-(Imidazol-4-yl)glycerol 3-phosphate => 3-(Imidazol-4-yl)-2-oxopropyl phosphate. D-erythro-1-(Imidazol-4-yl)glycerol 3-phosphate <=> 3-(Imidazol-4-yl)-2-oxopropyl phosphate + H2O (R03457, EC 4.2.1.19). Catalysed by imidazoleglycerol-phosphate dehydratase / histidinol-phosphatase: hisB (EBL_c14630).
7) 3-(Imidazol-4-yl)-2-oxopropyl phosphate => L-Histidinol phosphate. L-Histidinol phosphate + 2-Oxoglutarate <=> 3-(Imidazol-4-yl)-2-oxopropyl phosphate + L-Glutamate (R03243, EC 2.6.1.9). Catalysed by histidinol-phosphate aminotransferase: hisC (EBL_c14640).
8) L-Histidinol phosphate => L-Histidinol. L-Histidinol phosphate + H2O <=> L-Histidinol + Orthophosphate (R03013, EC 3.1.3.15). Catalysed by imidazoleglycerol-phosphate dehydratase / histidinol-phosphatase: hisB.
9) L-Histidinol => L-Histidinal. L-Histidinol + NAD+ <=> L-Histidinal + NADH + H+ (R03012, EC 1.1.1.23). Catalysed by histidinol dehydrogenase: hisD (EBL_c14650).
10) L-Histidinal => L-Histidine. L-Histidinal + H2O + NAD+ <=> L-Histidine + NADH + H+ (R01163, EC 1.1.1.23). Catalysed by histidinol dehydrogenase: hisD.

Shikimate pathway, phosphoenolpyruvate + erythrose-4P => chorismate (module M00022, complete in this genome):
1) Phosphoenolpyruvate + D-Erythrose 4-phosphate => 2-Dehydro-3-deoxy-D-arabino-heptonate 7-phosphate. Phosphoenolpyruvate + D-Erythrose 4-phosphate + H2O <=> 2-Dehydro-3-deoxy-D-arabino-heptonate 7-phosphate + Orthophosphate (R01826, EC 2.5.1.54). Catalysed by 3-deoxy-7-phosphoheptulonate synthase: aroF (EBL_c09630), aroH (EBL_c16010), aroG (EBL_c26440).
2) 2-Dehydro-3-deoxy-D-arabino-heptonate 7-phosphate => 3-Dehydroquinate. 2-Dehydro-3-deoxy-D-arabino-heptonate 7-phosphate <=> 3-Dehydroquinate + Orthophosphate (R03083, EC 4.2.3.4). Catalysed by 3-dehydroquinate synthase: aroB (EBL_c02410).
3) 3-Dehydroquinate => 3-Dehydroshikimate. 3-Dehydroquinate <=> 3-Dehydroshikimate + H2O (R03084, EC 4.2.1.10). Catalysed by 3-dehydroquinate dehydratase II: aroQ (EBL_c03390).
4) 3-Dehydroshikimate => Shikimate. Shikimate + NADP+ <=> 3-Dehydroshikimate + NADPH + H+ (R02413, EC 1.1.1.25). Catalysed by shikimate dehydrogenase: aroE (EBL_c03200).
5) Shikimate => Shikimate 3-phosphate. ATP + Shikimate <=> ADP + Shikimate 3-phosphate (R02412, EC 2.7.1.71). Catalysed by shikimate kinase: aroK (EBL_c02400), aroL (EBL_c29360).
6) Shikimate 3-phosphate => 5-O-(1-Carboxyvinyl)-3-phosphoshikimate. Phosphoenolpyruvate + Shikimate 3-phosphate <=> Orthophosphate + 5-O-(1-Carboxyvinyl)-3-phosphoshikimate (R03460, EC 2.5.1.19). Catalysed by 3-phosphoshikimate 1-carboxyvinyltransferase: aroA (EBL_c25100).
7) 5-O-(1-Carboxyvinyl)-3-phosphoshikimate => Chorismate. 5-O-(1-Carboxyvinyl)-3-phosphoshikimate <=> Chorismate + Orthophosphate (R01714, EC 4.2.3.5). Catalysed by chorismate synthase: aroC (EBL_c12180).

Tryptophan biosynthesis, chorismate => tryptophan (module M00023, complete in this genome):
1) Chorismate => Anthranilate. Chorismate + Ammonia <=> Anthranilate + Pyruvate + H2O (R00985, EC 4.1.3.27). Catalysed by anthranilate synthase component I: trpE (EBL_c16110); anthranilate synthase/phosphoribosyltransferase: trpD (EBL_c16100). Alternatively: Chorismate + L-Glutamine <=> Anthranilate + Pyruvate + L-Glutamate (R00986, EC 4.1.3.27). Catalysed by anthranilate synthase component I: trpE; anthranilate synthase/phosphoribosyltransferase: trpD.
2) Anthranilate => N-(5-Phospho-D-ribosyl)anthranilate. N-(5-Phospho-D-ribosyl)anthranilate + Diphosphate <=> Anthranilate + 5-Phospho-alpha-D-ribose 1-diphosphate (R01073, EC 2.4.2.18). Catalysed by anthranilate synthase/phosphoribosyltransferase: trpD.
3) N-(5-Phospho-D-ribosyl)anthranilate <=> 1-(2-Carboxyphenylamino)-1-deoxy-D-ribulose 5-phosphate (R03509, EC 5.3.1.24). Catalysed by indole-3-glycerol phosphate synthase / phosphoribosylanthranilate isomerase: trpC (EBL_c16090).
4) 1-(2-Carboxyphenylamino)-1-deoxy-D-ribulose 5-phosphate => Indoleglycerol phosphate. 1-(2-Carboxyphenylamino)-1-deoxy-D-ribulose 5-phosphate <=> Indoleglycerol phosphate + CO2 + H2O (R03508, EC 4.1.1.48). Catalysed by indole-3-glycerol phosphate synthase / phosphoribosylanthranilate isomerase: trpC.
5) Indoleglycerol phosphate => L-Tryptophan. L-Serine + Indoleglycerol phosphate <=> L-Tryptophan + D-Glyceraldehyde 3-phosphate + H2O (R02722, EC 4.2.1.20). Catalysed by tryptophan synthase alpha chain: trpA (EBL_c16070); tryptophan synthase beta chain: trpB (EBL_c16080).

Glycolysis, core module involving three-carbon compounds (module M00002, complete in this genome):
1) Glycerone phosphate <=> D-Glyceraldehyde 3-phosphate. D-Glyceraldehyde 3-phosphate <=> Glycerone phosphate (R01015, EC 5.3.1.1). Catalysed by triosephosphate isomerase (TIM): tpiA (EBL_c38720).
2) D-Glyceraldehyde 3-phosphate <=> 3-Phospho-D-glyceroyl phosphate. D-Glyceraldehyde 3-phosphate + Orthophosphate + NAD+ <=> 3-Phospho-D-glyceroyl phosphate + NADH + H+ (R01061, EC 1.2.1.12). Catalysed by glyceraldehyde 3-phosphate dehydrogenase (phosphorylating): gapA (EBL_c23540).
3) 3-Phospho-D-glyceroyl phosphate <=> 3-Phospho-D-glycerate. ATP + 3-Phospho-D-glycerate <=> ADP + 3-Phospho-D-glyceroyl phosphate (R01512, EC 2.7.2.3). Catalysed by phosphoglycerate kinase: EBL_c06000.
4) 3-Phospho-D-glycerate <=> 2-Phospho-D-glycerate. 2-Phospho-D-glycerate <=> 3-Phospho-D-glycerate (R01518, EC 5.4.2.11, 5.4.2.12). Catalysed by 2,3-bisphosphoglycerate-dependent phosphoglycerate mutase: gpmA (EBL_c26430); 2,3-bisphosphoglycerate-independent phosphoglycerate mutase: gpmI (EBL_c38890); 2,3-bisphosphoglycerate-dependent phosphoglycerate mutase: gpmB (EBL_c33520).
5) 2-Phospho-D-glycerate <=> Phosphoenolpyruvate. 2-Phospho-D-glycerate <=> Phosphoenolpyruvate + H2O (R00658, EC 4.2.1.11). Catalysed by enolase 1/2/3: eno (EBL_c08460).
6) Phosphoenolpyruvate => Pyruvate. ATP + Pyruvate <=> ADP + Phosphoenolpyruvate (R00200, EC 2.7.1.40). Catalysed by pyruvate kinase: EBL_c16820, EBL_c23150.

Ornithine biosynthesis, glutamate => ornithine (module M00028, complete in this genome):
1) L-Glutamate => N-Acetyl-L-glutamate. Acetyl-CoA + L-Glutamate <=> CoA + N-Acetyl-L-glutamate (R00259, EC 2.3.1.1). Catalysed by amino-acid N-acetyltransferase: argA (EBL_c08120).
2) N-Acetyl-L-glutamate => N-Acetyl-L-glutamate 5-phosphate. ATP + N-Acetyl-L-glutamate <=> ADP + N-Acetyl-L-glutamate 5-phosphate (R02649, EC 2.7.2.8). Catalysed by acetylglutamate kinase: argB (EBL_c38470).
3) N-Acetyl-L-glutamate 5-phosphate => N-Acetyl-L-glutamate 5-semialdehyde. N-Acetyl-L-glutamate 5-semialdehyde + Orthophosphate + NADP+ <=> N-Acetyl-L-glutamate 5-phosphate + NADPH + H+ (R03443, EC 1.2.1.38). Catalysed by N-acetyl-gamma-glutamyl-phosphate reductase: argC (EBL_c38480).
4) N-Acetyl-L-glutamate 5-semialdehyde => N-Acetylornithine. N-Acetylornithine + 2-Oxoglutarate <=> N-Acetyl-L-glutamate 5-semialdehyde + L-Glutamate (R02283, EC 2.6.1.11). Catalysed by acetylornithine/N-succinyldiaminopimelate aminotransferase: argD.
5) N-Acetylornithine => L-Ornithine. N-Acetylornithine + H2O <=> Acetate + L-Ornithine (R00669, EC 3.5.1.16). Catalysed by acetylornithine deacetylase: argE (EBL_c38490).

Pentose phosphate pathway, non-oxidative phase, fructose-6P => ribose-5P (module M00007, complete in this genome):
1) D-Fructose 6-phosphate + D-Glyceraldehyde 3-phosphate <=> D-Erythrose 4-phosphate + D-Xylulose 5-phosphate (R01067, EC 2.2.1.1). Catalysed by transketolase: EBL_c05980, tktB (EBL_c10860), EBL_c12500, EBL_c12510.
2) D-Erythrose 4-phosphate + D-Fructose 6-phosphate <=> Sedoheptulose 7-phosphate + D-Glyceraldehyde 3-phosphate. Sedoheptulose 7-phosphate + D-Glyceraldehyde 3-phosphate <=> D-Erythrose 4-phosphate + D-Fructose 6-phosphate (R08575, EC 2.2.1.2). Catalysed by transaldolase: talB (EBL_c33410).
3) Sedoheptulose 7-phosphate + D-Glyceraldehyde 3-phosphate <=> D-Ribose 5-phosphate + D-Xylulose 5-phosphate (R01641, EC 2.2.1.1). Catalysed by transketolase: EBL_c05980, tktB, EBL_c12500, EBL_c12510.
4) D-Xylulose 5-phosphate <=> D-Ribulose 5-phosphate. D-Ribulose 5-phosphate <=> D-Xylulose 5-phosphate (R01529, EC 5.1.3.1). Catalysed by ribulose-phosphate 3-epimerase: rpe (EBL_c02440).
5) D-Ribulose 5-phosphate <=> D-Ribose 5-phosphate. D-Ribose 5-phosphate <=> D-Ribulose 5-phosphate (R01056, EC 5.3.1.6). Catalysed by ribose 5-phosphate isomerase A: EBL_c06060; ribose 5-phosphate isomerase B: rpiB (EBL_c06750).

Serine biosynthesis, glycerate-3P => serine (module M00020, complete in this genome):
1) 3-Phospho-D-glycerate <=> 3-Phosphonooxypyruvate. 3-Phospho-D-glycerate + NAD+ <=> 3-Phosphonooxypyruvate + NADH + H+ (R01513, EC 1.1.1.95). Catalysed by D-3-phosphoglycerate dehydrogenase / 2-oxoglutarate reductase: EBL_c06070.
2) 3-Phosphonooxypyruvate <=> O-Phospho-L-serine. O-Phospho-L-serine + 2-Oxoglutarate <=> 3-Phosphonooxypyruvate + L-Glutamate (R04173, EC 2.6.1.52). Catalysed by phosphoserine aminotransferase: serC (EBL_c25110).
3) O-Phospho-L-serine => L-Serine. O-Phospho-L-serine + H2O <=> L-Serine + Orthophosphate (R00582, EC 3.1.3.3). Catalysed by phosphoserine phosphatase: serB (EBL_c33610).

Phenylalanine biosynthesis, chorismate => phenylpyruvate => phenylalanine (module M00024, complete in this genome):
1) Chorismate <=> Prephenate (R01715, EC 5.4.99.5). Catalysed by chorismate mutase / prephenate dehydratase: pheA (EBL_c09650); chorismate mutase / prephenate dehydrogenase: tyrA (EBL_c09640).
2) Prephenate => Phenylpyruvate. Prephenate <=> Phenylpyruvate + H2O + CO2 (R01373, EC 4.2.1.51). Catalysed by chorismate mutase / prephenate dehydratase: pheA.
3) Phenylpyruvate => L-Phenylalanine. L-Phenylalanine + 2-Oxoglutarate <=> Phenylpyruvate + L-Glutamate (R00694, EC 2.6.1.1, 2.6.1.57, 2.6.1.9). Catalysed by aspartate aminotransferase: aspC (EBL_c24920); histidinol-phosphate aminotransferase: hisC; aromatic-amino-acid transaminase: tyrB (EBL_c36610).

Tyrosine biosynthesis, chorismate => HPP => tyrosine (module M00025, complete in this genome):
1) Chorismate => Prephenate. Reaction R01715 (pheA, tyrA), as in step 1 of module M00024.
2) Prephenate => 3-(4-Hydroxyphenyl)pyruvate. Prephenate + NAD+ <=> 3-(4-Hydroxyphenyl)pyruvate + CO2 + NADH + H+ (R01728, EC 1.3.1.12). Catalysed by chorismate mutase / prephenate dehydrogenase: tyrA.
3) 3-(4-Hydroxyphenyl)pyruvate => L-Tyrosine. L-Tyrosine + 2-Oxoglutarate <=> 3-(4-Hydroxyphenyl)pyruvate + L-Glutamate (R00734, EC 2.6.1.1, 2.6.1.57, 2.6.1.9). Catalysed by aspartate aminotransferase: aspC; histidinol-phosphate aminotransferase: hisC; aromatic-amino-acid transaminase: tyrB.

Citrate cycle, first carbon oxidation, oxaloacetate => 2-oxoglutarate (module M00010, complete in this genome):
1) Oxaloacetate + Acetyl-CoA => Citrate. Citrate + CoA <=> Acetyl-CoA + H2O + Oxaloacetate (R00351, EC 2.3.3.1, 2.3.3.5). Catalysed by citrate synthase: gltA (EBL_c26730); 2-methylcitrate synthase: prpC (EBL_c21280).
2) Citrate => Isocitrate. Citrate <=> cis-Aconitate + H2O (R01325, EC 4.2.1.3). Catalysed by aconitate hydratase: acnA (EBL_c16240); aconitate hydratase 2 / 2-methylisocitrate dehydratase: acnB (EBL_c32370). Then: Isocitrate <=> cis-Aconitate + H2O (R01900, EC 4.2.1.3). Catalysed by aconitate hydratase: acnA; aconitate hydratase 2 / 2-methylisocitrate dehydratase: acnB. Alternatively: Citrate <=> Isocitrate (R01324, EC 4.2.1.3). Catalysed by aconitate hydratase: acnA; aconitate hydratase 2 / 2-methylisocitrate dehydratase: acnB.
3) Isocitrate => 2-Oxoglutarate. Isocitrate + NADP+ <=> Oxalosuccinate + NADPH + H+ (R01899, EC 1.1.1.42). Catalysed by isocitrate dehydrogenase: icdA (EBL_c23670). Then: Oxalosuccinate <=> 2-Oxoglutarate + CO2 (R00268, EC 1.1.1.42). Catalysed by isocitrate dehydrogenase: icdA. Alternatively: Isocitrate + NADP+ <=> 2-Oxoglutarate + CO2 + NADPH + H+ (R00267, EC 1.1.1.42). Catalysed by isocitrate dehydrogenase: icdA.

Proline biosynthesis, glutamate => proline (module M00015, complete in this genome):
1) L-Glutamate => L-Glutamyl 5-phosphate. ATP + L-Glutamate <=> ADP + L-Glutamyl 5-phosphate (R00239, EC 2.7.2.11). Catalysed by glutamate 5-kinase: proB (EBL_c31190).
2) L-Glutamyl 5-phosphate => L-Glutamate 5-semialdehyde. L-Glutamate 5-semialdehyde + Orthophosphate + NADP+ <=> L-Glutamyl 5-phosphate + NADPH + H+ (R03313, EC 1.2.1.41). Catalysed by glutamate-5-semialdehyde dehydrogenase: proA (EBL_c31180).
3) L-Glutamate 5-semialdehyde => (S)-1-Pyrroline-5-carboxylate. L-Glutamate 5-semialdehyde <=> (S)-1-Pyrroline-5-carboxylate + H2O (R03314). Non-enzymatic.
4) (S)-1-Pyrroline-5-carboxylate => L-Proline. L-Proline + NADP+ <=> (S)-1-Pyrroline-5-carboxylate + NADPH + H+ (R01251, EC 1.5.1.2). Catalysed by pyrroline-5-carboxylate reductase: proC (EBL_c29390).

Arginine biosynthesis, ornithine => arginine (module M00844, complete in this genome):
1) Carbamoyl phosphate + L-Ornithine => L-Citrulline. Carbamoyl phosphate + L-Ornithine <=> Orthophosphate + L-Citrulline (R01398, EC 2.1.3.3). Catalysed by ornithine carbamoyltransferase: argI (EBL_c35010).
2) L-Citrulline + L-Aspartate => N-(L-Arginino)succinate. ATP + L-Citrulline + L-Aspartate <=> AMP + Diphosphate + N-(L-Arginino)succinate (R01954, EC 6.3.4.5). Catalysed by argininosuccinate synthase: argG (EBL_c04130).
3) N-(L-Arginino)succinate => L-Arginine + Fumarate. N-(L-Arginino)succinate <=> Fumarate + L-Arginine (R01086, EC 4.3.2.1). Catalysed by argininosuccinate lyase: argH (EBL_c38460).

Cysteine biosynthesis, serine => cysteine (module M00021, complete in this genome):
1) L-Serine => O-Acetyl-L-serine. L-Serine + Acetyl-CoA <=> O-Acetyl-L-serine + CoA (R00586, EC 2.3.1.30). Catalysed by serine O-acetyltransferase: cysE (EBL_c38840).
2) O-Acetyl-L-serine + Hydrogen sulfide => L-Cysteine. O-Acetyl-L-serine + Hydrogen sulfide <=> L-Cysteine + Acetate (R00897, EC 2.5.1.47). Catalysed by cysteine synthase: cysK (EBL_c11020), EBL_c28750.

Isoleucine biosynthesis, pyruvate => 2-oxobutanoate (module M00535, partly present):
1) Pyruvate => (R)-2-Methylmalate. Reaction R07399. No gene is listed for this step.
2) (R)-2-Methylmalate => 2-Methylmaleate. (R)-2-Methylmalate <=> 2-Methylmaleate + H2O (R03896, EC 4.2.1.35). Catalysed by 3-isopropylmalate/(R)-2-methylmalate dehydratase large subunit: leuC (EBL_c32810); 3-isopropylmalate/(R)-2-methylmalate dehydratase small subunit: leuD (EBL_c32820).
3) 2-Methylmaleate => D-erythro-3-Methylmalate. 2-Methylmaleate + H2O <=> D-erythro-3-Methylmalate (R03898, EC 4.2.1.35). Catalysed by 3-isopropylmalate/(R)-2-methylmalate dehydratase large subunit: leuC; 3-isopropylmalate/(R)-2-methylmalate dehydratase small subunit: leuD.
4) D-erythro-3-Methylmalate => 2-Oxobutanoate. 2-Oxobutanoate + CO2 + NADH + H+ <=> D-erythro-3-Methylmalate + NAD+ (R00994, EC 1.1.1.85). Catalysed by 3-isopropylmalate dehydrogenase: leuB (EBL_c32800).

Cysteine biosynthesis, methionine => cysteine (module M00609, partly present):
1) L-Methionine => S-Adenosyl-L-methionine. Orthophosphate + Diphosphate + S-Adenosyl-L-methionine <=> ATP + L-Methionine + H2O (R00177, EC 2.5.1.6). Catalysed by S-adenosylmethionine synthetase: metK (EBL_c05780).
2) S-Adenosyl-L-methionine => S-Adenosyl-L-homocysteine. Reaction R10404. No gene is listed for this step.
3) S-Adenosyl-L-homocysteine => S-Ribosyl-L-homocysteine. S-Adenosyl-L-homocysteine + H2O <=> S-Ribosyl-L-homocysteine + Adenine (R00194, EC 3.2.2.9). Catalysed by adenosylhomocysteine nucleosidase: pfs (EBL_c32040).
4) S-Ribosyl-L-homocysteine => L-Homocysteine. S-Ribosyl-L-homocysteine <=> (S)-4,5-Dihydroxypentane-2,3-dione + L-Homocysteine (R01291, EC 4.4.1.21). Catalysed by S-ribosylhomocysteine lyase: luxS (EBL_c09040).
5) L-Homocysteine => L-Cystathionine. Reaction R10305. No gene is listed for this step.
6) L-Cystathionine => L-Cysteine. Reaction R01001. No gene is listed for this step.

Formaldehyde assimilation, ribulose monophosphate pathway (module M00345, partly present):
1) D-Ribulose 5-phosphate + Formaldehyde <=> D-arabino-Hex-3-ulose 6-phosphate. Reaction R05338. No gene is listed for this step.
2) D-arabino-Hex-3-ulose 6-phosphate <=> D-Fructose 6-phosphate. Reaction R05339. No gene is listed for this step.
3) D-Fructose 6-phosphate <=> D-Fructose 1,6-bisphosphate. ATP + D-Fructose 6-phosphate <=> ADP + D-Fructose 1,6-bisphosphate (R00756, EC 2.7.1.11). Catalysed by 6-phosphofructokinase 1: pfkA (EBL_c38780).
4) D-Fructose 1,6-bisphosphate <=> D-Glyceraldehyde 3-phosphate. D-Fructose 1,6-bisphosphate <=> Glycerone phosphate + D-Glyceraldehyde 3-phosphate (R01068, EC 4.1.2.13). Catalysed by fructose-bisphosphate aldolase, class II: EBL_c06010; fructose-bisphosphate aldolase, class I: EBL_c14300.

Further reactions:
N-Acetyl-L-citrulline => L-Citrulline. N-Acetyl-L-citrulline + H2O <=> Acetate + L-Citrulline (R09107, EC 3.5.1.16). Catalysed by acetylornithine deacetylase: argE.
L-Threonine => 2-Oxobutanoate. L-Threonine <=> 2-Oxobutanoate + Ammonia (R00996, EC 4.3.1.19). Catalysed by threonine dehydratase: ilvA (EBL_c38100).
O-Phospho-L-homoserine => L-Threonine. O-Phospho-L-homoserine + H2O <=> L-Threonine + Orthophosphate (R01466, EC 4.2.3.1). Catalysed by threonine synthase: thrC (EBL_c33450).
Prephenate => L-Arogenate. Oxaloacetate + L-Arogenate <=> L-Aspartate + Prephenate (R01731, EC 2.6.1.57). Catalysed by aromatic-amino-acid transaminase: tyrB.
L-Arogenate => L-Phenylalanine. L-Arogenate <=> L-Phenylalanine + H2O + CO2 (R00691, EC 4.2.1.51). Catalysed by chorismate mutase / prephenate dehydratase: pheA.
D-Ribose 5-phosphate => 5-Phospho-alpha-D-ribose 1-diphosphate. ATP + D-Ribose 5-phosphate <=> AMP + 5-Phospho-alpha-D-ribose 1-diphosphate (R01049, EC 2.7.6.1). Catalysed by ribose-phosphate pyrophosphokinase: prsA (EBL_c18710).
L-Aspartate 4-semialdehyde => L-2,4-Diaminobutanoate. L-Glutamate + L-Aspartate 4-semialdehyde <=> 2-Oxoglutarate + L-2,4-Diaminobutanoate (R06977, EC 2.6.1.76). Catalysed by diaminobutyrate-2-oxoglutarate transaminase: EBL_c19420.
3-Methyl-2-oxobutanoic acid => alpha-Isopropylmalate. alpha-Isopropylmalate + CoA <=> Acetyl-CoA + 3-Methyl-2-oxobutanoic acid + H2O (R01213, EC 2.3.3.13). Catalysed by 2-isopropylmalate synthase: leuA (EBL_c32790).
alpha-Isopropylmalate => (2R,3S)-3-Isopropylmalate. (2R,3S)-3-Isopropylmalate <=> alpha-Isopropylmalate (R10170, EC 4.2.1.33). Catalysed by 3-isopropylmalate/(R)-2-methylmalate dehydratase large subunit: leuC; 3-isopropylmalate/(R)-2-methylmalate dehydratase small subunit: leuD.
(2R,3S)-3-Isopropylmalate => 4-Methyl-2-oxopentanoate. (2R,3S)-3-Isopropylmalate + NAD+ <=> 4-Methyl-2-oxopentanoate + CO2 + NADH + H+ (R10052, EC 1.1.1.85). Catalysed by 3-isopropylmalate dehydrogenase: leuB.
L-Aspartate <=> Oxaloacetate. L-Aspartate + 2-Oxoglutarate <=> Oxaloacetate + L-Glutamate (R00355, EC 2.6.1.1). Catalysed by aspartate aminotransferase: aspC.
L-Aspartate => L-Asparagine. ATP + L-Aspartate + Ammonia <=> AMP + Diphosphate + L-Asparagine (R00483, EC 6.3.1.1). Catalysed by aspartate--ammonia ligase: asnA (EBL_c39680).
L-Aspartate => L-Asparagine. ATP + L-Aspartate + L-Glutamine + H2O <=> AMP + Diphosphate + L-Asparagine + L-Glutamate (R00578, EC 6.3.5.4). Catalysed by asparagine synthase (glutamine-hydrolysing): asnB (EBL_c27020).
L-Glutamate => L-Glutamine. ATP + L-Glutamate + Ammonia <=> ADP + Orthophosphate + L-Glutamine (R00253, EC 6.3.1.2). Catalysed by glutamine synthetase: glnA (EBL_c39360).
L-Glutamine => L-Glutamate. 2 L-Glutamate + NADP+ <=> L-Glutamine + 2-Oxoglutarate + NADPH + H+ (R00114, EC 1.4.1.13). Catalysed by glutamate synthase (NADPH) large chain: gltB (EBL_c03650); glutamate synthase (NADPH) small chain: gltD (EBL_c03640).
L-Threonine <=> Glycine. L-Threonine <=> Glycine + Acetaldehyde (R00751, EC 4.1.2.48). Catalysed by threonine aldolase: ltaE (EBL_c25400).
Glycine <=> L-Serine. 5,10-Methylenetetrahydrofolate + Glycine + H2O <=> Tetrahydrofolate + L-Serine (R00945, EC 2.1.2.1). Catalysed by glycine hydroxymethyltransferase: glyA (EBL_c10170).
L-Serine => Pyruvate. L-Serine <=> Pyruvate + Ammonia (R00220, EC 4.3.1.17, 4.3.1.19). Catalysed by L-serine dehydratase: sdaB (EBL_c08260), EBL_c17680; threonine dehydratase: ilvA.
2-Oxoglutarate <=> L-Glutamate. L-Alanine + 2-Oxoglutarate <=> Pyruvate + L-Glutamate (R00258, EC 2.6.1.2). Catalysed by alanine-synthesizing transaminase: yfbQ (EBL_c12640).
(S)-1-Pyrroline-5-carboxylate => L-Proline. L-Proline + NAD+ <=> (S)-1-Pyrroline-5-carboxylate + NADH + H+ (R01248, EC 1.5.1.2). Catalysed by pyrroline-5-carboxylate reductase: proC.
O-Phospho-L-serine => L-Cysteine. O-Phospho-L-serine + Hydrogen sulfide <=> L-Cysteine + Orthophosphate (R07274, EC 2.5.1.47). Catalysed by cysteine synthase: cysK, EBL_c28750.
O-Acetyl-L-serine => S-Sulfo-L-cysteine. O-Acetyl-L-serine + Thiosulfate <=> S-Sulfo-L-cysteine + Acetate (R03132, EC 2.5.1.144). Catalysed by S-sulfo-L-cysteine synthase (O-acetyl-L-serine-dependent): cysM (EBL_c10980).
L-Histidinol => L-Histidine. L-Histidinol + 2 NAD+ + H2O <=> L-Histidine + 2 NADH + 2 H+ (R01158, EC 1.1.1.23). Catalysed by histidinol dehydrogenase: hisD.
L-Leucine <=> 4-Methyl-2-oxopentanoate. L-Leucine + 2-Oxoglutarate <=> 4-Methyl-2-oxopentanoate + L-Glutamate (R01090, EC 2.6.1.42). Catalysed by branched-chain amino acid aminotransferase: ilvE.

Modules complete in this genome:
Valine/isoleucine biosynthesis, pyruvate => valine / 2-oxobutanoate => isoleucine (M00019)
Serine biosynthesis, glycerate-3P => serine (M00020)
Cysteine biosynthesis, serine => cysteine (M00021)
Shikimate pathway, phosphoenolpyruvate + erythrose-4P => chorismate (M00022)
Tryptophan biosynthesis, chorismate => tryptophan (M00023)
Phenylalanine biosynthesis, chorismate => phenylpyruvate => phenylalanine (M00024)
Tyrosine biosynthesis, chorismate => HPP => tyrosine (M00025)
Histidine biosynthesis, PRPP => histidine (M00026)
Ornithine biosynthesis, glutamate => ornithine (M00028)
Citrate cycle, first carbon oxidation, oxaloacetate => 2-oxoglutarate (M00010)
Glycolysis, core module involving three-carbon compounds (M00002)
PRPP biosynthesis, ribose-5P => PRPP (M00005)
Pentose phosphate pathway, non-oxidative phase, fructose-6P => ribose-5P (M00007)
Proline biosynthesis, glutamate => proline (M00015)
Lysine biosynthesis, succinyl-DAP pathway, aspartate => lysine (M00016)
Methionine biosynthesis, aspartate => homoserine => methionine (M00017)
Threonine biosynthesis, aspartate => homoserine => threonine (M00018)
Isoleucine biosynthesis, threonine => 2-oxobutanoate => isoleucine (M00570)
Leucine biosynthesis, 2-oxoisovalerate => 2-oxoisocaproate (M00432)
Arginine biosynthesis, ornithine => arginine (M00844)
